One subsystem of AGORA2 Escherichia coli O111 H8 str CVM9634, a genome-scale metabolic model of Escherichia coli O111 H8 str CVM9634, version 2.01: 16 reactions and 24 genes.

- Formate + NAD+ -> CO2 + NADH in the cytosol. Formate Dehydrogenase (EC 1.2.1.2), encoded by BC62_RS22285 or BC62_RS22295 or BC62_RS22290 or BC62_RS25170 or (BC62_RS17375 or BC62_RS17380) or BC62_RS17390 or BC62_RS17385 or BC62_RS17370. Rhea 15988; KEGG R00519; MetaNetX MNXR99475.
- CoA + H+ + L-malate <-> Acetyl-CoA + glyoxylate + H2O in the cytosol. Glyoxylate synthase, reversible (EC 2.3.3.9), encoded by 1165944.3.3538_44.peg or 1165944.3.943_45.peg. MetaNetX MNXR3388.
- 2 glyoxylate + H+ -> 2-Hydroxy-3-oxopropanoate + CO2 in the cytosol. glyoxalate carboligase (EC 4.1.1.47), encoded by BC62_RS21760. MetaNetX MNXR2736.
- 3-hydroxypyruvate <-> 2-Hydroxy-3-oxopropanoate in the cytosol. hydroxypyruvate isomerase (EC 5.3.1.22), encoded by BC62_RS21765 or BC62_RS25755. MetaNetX MNXR3014.
- 2-Hydroxy-3-oxopropanoate + H+ + NADH -> D-glycerate + NAD+ in the cytosol. tartronate semialdehyde reductase irreversible, encoded by BC62_RS11110 or BC62_RS21770.
- 2-Hydroxy-3-oxopropanoate + H+ + NADPH <-> D-glycerate + NADP+ in the cytosol. tartronate semialdehyde reductase, NADP (EC 1.1.1.60), encoded by BC62_RS21770 or BC62_RS11110. MetaNetX MNXR6034.
- H+ + (S)-lactaldehyde + NADH <-> (S)-propane-1,2-diol + NAD+ in the cytosol. lacaldehyde reductase (S-propane-1,2-diol forming) (EC 1.1.1.77), encoded by BC62_RS26085. Rhea 15936; KEGG R02258; MetaNetX MNXR95714.
- 2-phosphonatoglycolate(3-) + H2O -> glycolate + phosphate in the cytosol. Phosphoglycolate Phosphatase (EC 3.1.3.18), encoded by BC62_RS20095. MetaNetX MNXR4193.
- glycolate + O2 -> glyoxylate + Hydrogen peroxide in the cytosol. Glycolate oxidase (EC 1.1.3.15), encoded by unknown gene and BC62_RS04820. Rhea 25314; KEGG R00475; MetaNetX MNXR100338.
- glycolate + Ubiquinone-8 -> glyoxylate + Ubiquinol-8 in the cytosol. Glycolate oxidase (EC 1.1.3.15), encoded by BC62_RS04830 and BC62_RS04820 and BC62_RS04825. MetaNetX MNXR55600.
- glycolate + Menaquinone 8 -> glyoxylate + Menaquinol 8 in the cytosol. Glycolate oxidase (EC 1.1.3.15), encoded by BC62_RS04830 and BC62_RS04820 and BC62_RS04825. MetaNetX MNXR69173.
- 2-Demethylmenaquinone 8 + glycolate -> 2-Demethylmenaquinol 8 + glyoxylate in the cytosol. Glycolate oxidase (EC 1.1.3.15), encoded by BC62_RS04830 and BC62_RS04820 and BC62_RS04825. MetaNetX MNXR69174.
- H+ + L-tartrate -> CO2 + D-glycerate in the cytosol. (R,R)-tartrate carboxy-lyase (D-glycerate-forming), irreversible, encoded by BC62_RS07075 and BC62_RS07075.
- L-tartrate -> H2O + Oxaloacetate in the cytosol. L(+)-tartrate dehydratase (EC 4.2.1.32), encoded by BC62_RS18965 or BC62_RS18970. MetaNetX MNXR8544.
- NAD+ + L-tartrate <-> H+ + NADH + Oxaloglycolate in the cytosol. tartrate dehydrogenase (EC 1.1.1.93), encoded by BC62_RS07075 and BC62_RS07075. MetaNetX MNXR93883.
- NAD+ + meso-Tartrate <-> H+ + NADH + Oxaloglycolate in the cytosol. meso-Tartaric acid:NAD+ oxidoreductase (EC 1.1.1.93), encoded by BC62_RS07075 and BC62_RS07075. MetaNetX MNXR7120.

Subsystem: Glyoxylate and dicarboxylate metabolism